A KEGG organism pathway
Organism: Enterobacter sp. N18-03635 (Prokaryotes > Bacteria > Enterobacteria > Enterobacter)
Genes are placed on KEGG's reference pathway by orthology. The organism may not use every step.

Reaction sequence 1
1) D-Glucose 1-phosphate => dTDP-glucose. dTTP + D-Glucose 1-phosphate <=> Diphosphate + dTDP-glucose (R02328, EC 2.7.7.24). Catalysed by glucose-1-phosphate thymidylyltransferase: rfbA (ELK40_14900).
2) dTDP-glucose => dTDP-4-oxo-6-deoxy-D-glucose. dTDP-glucose <=> dTDP-4-oxo-6-deoxy-D-glucose + H2O (R06513, EC 4.2.1.46). Catalysed by dTDP-glucose 4,6-dehydratase: rfbB (ELK40_14905).
3) dTDP-4-oxo-6-deoxy-D-glucose => dTDP-4-amino-4,6-dideoxy-D-galactose. dTDP-4-amino-4,6-dideoxy-D-galactose + 2-Oxoglutarate <=> dTDP-4-oxo-6-deoxy-D-glucose + L-Glutamate (R04438, EC 2.6.1.59). Catalysed by dTDP-4-amino-4,6-dideoxygalactose transaminase: ELK40_21830.
4) dTDP-4-amino-4,6-dideoxy-D-galactose => dTDP-4-acetamido-4,6-dideoxy-alpha-D-galactose. Acetyl-CoA + dTDP-4-amino-4,6-dideoxy-D-galactose <=> CoA + dTDP-4-acetamido-4,6-dideoxy-alpha-D-galactose (R10142, EC 2.3.1.210). Catalysed by dTDP-4-amino-4,6-dideoxy-D-galactose acyltransferase: ELK40_21835.

Reaction sequence 2
1) GDP-mannose => GDP-4-dehydro-6-deoxy-D-mannose. GDP-mannose <=> GDP-4-dehydro-6-deoxy-D-mannose + H2O (R00888, EC 4.2.1.47). Catalysed by GDPmannose 4,6-dehydratase: gmd (ELK40_14965).
2) GDP-4-dehydro-6-deoxy-D-mannose => GDP-L-fucose. GDP-L-fucose + NADP+ <=> GDP-4-dehydro-6-deoxy-D-mannose + NADPH + H+ (R05692, EC 1.1.1.271). Catalysed by GDP-L-fucose synthase: ELK40_14960.

Reaction sequence 3
1) UDP-N-acetyl-alpha-D-glucosamine <=> UDP-N-acetyl-D-mannosamine (R00420, EC 5.1.3.14). Catalysed by UDP-N-acetylglucosamine 2-epimerase (non-hydrolysing): ELK40_21845.
2) UDP-N-acetyl-D-mannosamine => UDP-N-acetyl-D-mannosaminouronate. UDP-N-acetyl-D-mannosamine + 2 NAD+ + H2O <=> UDP-N-acetyl-D-mannosaminouronate + 2 NADH + 2 H+ (R03317, EC 1.1.1.336). Catalysed by UDP-N-acetyl-D-mannosaminuronic acid dehydrogenase: ELK40_21840.

Further reactions
  UDP-glucose => UDP-glucuronate. UDP-glucose + H2O + 2 NAD+ <=> UDP-glucuronate + 2 NADH + 2 H+ (R00286, EC 1.1.1.22). Catalysed by UDPglucose 6-dehydrogenase: ELK40_14835.
  dTDP-4-oxo-6-deoxy-D-glucose <=> dTDP-4-dehydro-beta-L-rhamnose (R06514, EC 5.1.3.13). Catalysed by dTDP-4-dehydrorhamnose 3,5-epimerase: rfbC (ELK40_14895).
  D-Mannose 1-phosphate <=> GDP-mannose. GTP + D-Mannose 1-phosphate <=> Diphosphate + GDP-mannose (R00885, EC 2.7.7.13). Catalysed by mannose-1-phosphate guanylyltransferase: ELK40_14850, ELK40_14945.
  D-Glucose 1-phosphate <=> UDP-glucose. UTP + D-Glucose 1-phosphate <=> Diphosphate + UDP-glucose (R00289, EC 2.7.7.9). Catalysed by UTP--glucose-1-phosphate uridylyltransferase: galU (ELK40_13160), galF (ELK40_14910).
  N-Acetyl-alpha-D-glucosamine 1-phosphate => UDP-N-acetyl-alpha-D-glucosamine. UTP + N-Acetyl-alpha-D-glucosamine 1-phosphate <=> Diphosphate + UDP-N-acetyl-alpha-D-glucosamine (R00416, EC 2.7.7.23). Catalysed by bifunctional UDP-N-acetylglucosamine pyrophosphorylase / glucosamine-1-phosphate N-acetyltransferase: glmU (ELK40_22560).

Other genes on the map
  galE (ELK40_07085): UDP-glucose 4-epimerase GalE [K01784; EC 5.1.3.2]
  ELK40_14830: NAD-dependent epimerase [K08679; EC 5.1.3.6]
  ELK40_10075: mannose-6-phosphate isomerase [K01809; EC 5.3.1.8]
  ELK40_14845: phosphomannomutase/phosphoglucomutase [K01840; EC 5.4.2.8]
  ELK40_14940: phosphomannomutase/phosphoglucomutase [K01840; EC 5.4.2.8]

The pathway described above: O-Antigen nucleotide sugar biosynthesis - Enterobacter sp. N18-03635
KEGG pathway enb00541
Class: Metabolism > Glycan biosynthesis and metabolism

Modules complete in this genome
  CMP-KDO biosynthesis, ribulose-5P => CMP-KDO (M00063)
  ADP-LDmanHep biosynthesis, sedoheptulose-7P => ADP-LDmanHep (M00064)
  Und-P-alpha-L-Ara4N biosynthesis, UDP-Glc => UDP-L-Ara4FN => Und-P-alpha-L-Ara4N (M00761)
  GDP-L-Fuc biosynthesis, GDP-Man => GDP-L-Fuc (M01016)
  UDP-ManNAcA biosynthesis, UDP-GlcNAc => UDP-ManNAcA (M01014)
  dTDP-D-Fuc4NAc biosynthesis, Glc-1P => dTDP-D-Fuc4NAc (M01025)
